Methylglyoxal metabolism in Saccharomyces cerevisiae S288C
Subsystem of Model Exported from COBRA Toolbox (hongzhonglu/yeast_GEM_multi_omics_analysis), a genome-scale metabolic model of Saccharomyces cerevisiae S288C. It holds 6 reactions and 6 genes.

1. Putative aryl-alcohol dehydrogenase AAD3 (EC 1.1.1.-)
   NAD + 3-chlorobenzyl alcohol ⇌ H+ + NADH + 3-chlorobenzaldehyde  (cytoplasm)
   Genes: AAD3 or AAD4 or AAD10 or AAD14 or AAD15 or YPL088W
   Note: added after new annotation (PR #142)

2. Putative aryl-alcohol dehydrogenase AAD3 (EC 1.1.1.-)
   NAD + 3-hydroxybenzyl alcohol ⇌ H+ + NADH + 3-hydroxybenzaldehyde  (cytoplasm)
   Genes: AAD3 or AAD4 or AAD10 or AAD14 or AAD15 or YPL088W
   Note: added after new annotation (PR #142)

3. Putative aryl-alcohol dehydrogenase AAD3 (EC 1.1.1.-)
   NAD + 3-methylbenzyl alcohol ⇌ H+ + NADH + 3-methylbenzaldehyde  (cytoplasm)
   Genes: AAD3 or AAD4 or AAD10 or AAD14 or AAD15 or YPL088W
   Note: added after new annotation (PR #142)

4. Putative aryl-alcohol dehydrogenase AAD3 (EC 1.1.1.-)
   NAD + 4-isopropylbenzyl alcohol ⇌ H+ + NADH + p-cumic aldehyde  (cytoplasm)
   Genes: AAD3 or AAD4 or AAD10 or AAD14 or AAD15 or YPL088W
   Note: added after new annotation (PR #142)

5. Putative aryl-alcohol dehydrogenase AAD3 (EC 1.1.1.-)
   NAD + 4-methylbenzyl alcohol ⇌ H+ + NADH + 4-methylbenzaldehyde  (cytoplasm)
   Genes: AAD3 or AAD4 or AAD10 or AAD14 or AAD15 or YPL088W
   Note: added after new annotation (PR #142)

6. Benzyl alcohol:NAD+ oxidoreductase
   NAD + benzyl alcohol ⇌ H+ + NADH + benzaldehyde  (cytoplasm)
   Genes: AAD3 or AAD4 or AAD10 or AAD14 or AAD15 or YPL088W
   Note: added after new annotation (PR #142)